SRR9219891.asm1 (Gibbons-Lab/2021_microbiome_course_data): Transport, Outer Membrane Porin (part 1 of 2)
Organism: an organism or community that the file does not name
286 reactions and 13 genes.
The model file names no subsystems; reactions are grouped by the subsystem or pathway that their identifiers have in BiGG, VMH, KEGG or MetaCyc, so a group may be only a fragment of its pathway.

- (R)-Propane-1,2-diol [extracellular space] <-> (R)-Propane-1,2-diol [periplasm]. (R)-Propane-1,2-diol transport via diffusion (extracellular to periplasm), encoded by k141_22_224 or k141_40_11 or k141_40_610 or k141_84_18.
- (S)-Propane-1,2-diol [extracellular space] <-> (S)-Propane-1,2-diol [periplasm]. (S)-Propane-1,2-diol transport via diffusion (extracellular to periplasm), encoded by k141_22_224 or k141_40_11 or k141_40_610 or k141_84_18.
- 2',3'-Cyclic AMP [extracellular space] <-> 2',3'-Cyclic AMP [periplasm]. 23cAMP transport via diffusion (extracellular to periplasm), encoded by k141_22_224 or k141_40_11 or k141_40_610 or k141_68_155 or k141_84_18.
- 2',3'-Cyclic CMP [extracellular space] <-> 2',3'-Cyclic CMP [periplasm]. 23cCMP transport via diffusion (extracellular to periplasm), encoded by k141_22_224 or k141_40_11 or k141_40_610 or k141_68_155 or k141_84_18.
- 2',3'-Cyclic GMP [extracellular space] <-> 2',3'-Cyclic GMP [periplasm]. 23cGMP transport via diffusion (extracellular to periplasm), encoded by k141_22_224 or k141_40_11 or k141_40_610 or k141_68_155 or k141_84_18.
- 2',3'-Cyclic UMP [extracellular space] <-> 2',3'-Cyclic UMP [periplasm]. 23cUMP transport via diffusion (extracellular to periplasm), encoded by k141_22_224 or k141_40_11 or k141_40_610 or k141_68_155 or k141_84_18.
- 2,3-diaminopropionate [extracellular space] <-> 2,3-diaminopropionate [periplasm]. 2,3-diaminopropionate transport via diffusion, encoded by k141_22_224 or k141_40_11 or k141_40_610 or k141_68_155 or k141_84_18.
- Meso-2,6-Diaminoheptanedioate [extracellular space] <-> Meso-2,6-Diaminoheptanedioate [periplasm]. Meso-2,6-Diaminoheptanedioate transport via diffusion (extracellular to periplasm), encoded by k141_22_224 or k141_40_11 or k141_40_610 or k141_68_155 or k141_84_18.
- D-Glycerate 2-phosphate [extracellular space] <-> D-Glycerate 2-phosphate [periplasm]. D Glycerate 2 phosphate transport via diffusion extracellular to periplasm, encoded by k141_22_224 or k141_40_11 or k141_40_610 or k141_84_18.
- 3,4-Dihydroxyphenylacetaldehyde [extracellular space] <-> 3,4-Dihydroxyphenylacetaldehyde [periplasm]. Dihydroxyphenylacetaldehyde transport via diffusion (extracellular to periplasm), encoded by k141_22_224 or k141_40_11 or k141_40_610 or k141_68_155 or k141_84_18.
- 3 AMP [extracellular space] <-> 3 AMP [periplasm]. 3AMP transport via diffusion (extracellular to periplasm), encoded by k141_22_224 or k141_40_11 or k141_40_610 or k141_68_155 or k141_84_18.
- 3 CMP [extracellular space] <-> 3 CMP [periplasm]. 3CMP transport via diffusion (extracellular to periplasm), encoded by k141_22_224 or k141_40_11 or k141_40_610 or k141_68_155 or k141_84_18.
- Guanosine 3 phosphate [extracellular space] <-> Guanosine 3 phosphate [periplasm]. 3GMP transport via diffusion (extracellular to periplasm), encoded by k141_22_224 or k141_40_11 or k141_40_610 or k141_68_155 or k141_84_18.
- L-alanine-D-glutamate-meso-2,6-diaminoheptanedioate [extracellular space] <-> L-alanine-D-glutamate-meso-2,6-diaminoheptanedioate [periplasm]. LalaDgluMdap (tripeptide) transport via diffusion (extracellular to periplasm), encoded by k141_22_224 or k141_40_11 or k141_40_610 or k141_68_155 or k141_84_18.
- 3-Phospho-D-glycerate [extracellular space] <-> 3-Phospho-D-glycerate [periplasm]. 3 Phospho D glycerate transport via diffusion extracellular to periplasm, encoded by k141_22_224 or k141_40_11 or k141_40_610 or k141_84_18.
- 3 UMP [extracellular space] <-> 3 UMP [periplasm]. 3UMP transport via diffusion (extracellular to periplasm), encoded by k141_22_224 or k141_40_11 or k141_40_610 or k141_68_155 or k141_84_18.
- 3 Hydroxyphenylacetic acid C8H8O3 [extracellular space] <-> 3 Hydroxyphenylacetic acid C8H8O3 [periplasm]. 3 hydroxyphenylacetic acid transport via diffusion extracellular to periplasm, encoded by k141_22_224 or k141_40_11 or k141_40_610 or k141_84_18.
- 4-Hydroxyphenylacetaldehyde [extracellular space] <-> 4-Hydroxyphenylacetaldehyde [periplasm]. 4-hydroxyphenylacetaldehyde transport via diffusion (extracellular to periplasm), encoded by k141_22_224 or k141_40_11 or k141_40_610 or k141_68_155 or k141_84_18.
- L-alanine-D-glutamate-meso-2,6-diaminoheptanedioate-D-alanine [extracellular space] <-> L-alanine-D-glutamate-meso-2,6-diaminoheptanedioate-D-alanine [periplasm]. LalaDgluMdapDala (pentapeptide) transport via diffusion (extracellular to periplasm), encoded by k141_22_224 or k141_40_11 or k141_40_610 or k141_68_155 or k141_84_18.
- 4 Hydroxyphenylacetic acid C8H8O3 [extracellular space] <-> 4 Hydroxyphenylacetic acid C8H8O3 [periplasm]. 4 hydroxyphenylacetate transport via diffusion extracellular to periplasm, encoded by k141_22_224 or k141_40_11 or k141_40_610 or k141_84_18.
- 5-Dehydro-D-gluconate [extracellular space] <-> 5-Dehydro-D-gluconate [periplasm]. 5-Dehydro-D-gluconate transport via diffusion (extracellular to periplasm), encoded by k141_22_224 or k141_40_11 or k141_40_610 or k141_68_155 or k141_84_18.
- 5-Methylthio-D-ribose [extracellular space] <-> 5-Methylthio-D-ribose [periplasm]. 5-Methylthio-D-ribose transport via proton diffusion (extracellular to periplasm), encoded by k141_22_224 or k141_40_11 or k141_40_610 or k141_84_18.
- 4-Aminobutanoate [extracellular space] <-> 4-Aminobutanoate [periplasm]. 4-aminobutyrate transport via diffusion (extracellular to periplasm), encoded by k141_22_224 or k141_40_11 or k141_40_610 or k141_68_155 or k141_84_18.
- Acetoacetate [extracellular space] <-> Acetoacetate [periplasm]. Acetoacetate transport via diffusion (extracellular to periplasm), encoded by k141_22_224 or k141_40_11 or k141_40_610 or k141_84_18.
- Acetaldehyde [extracellular space] <-> Acetaldehyde [periplasm]. Acetaldehyde transport via diffusion (extracellular to periplasm), encoded by k141_22_224 or k141_40_11 or k141_40_610 or k141_68_155 or k141_84_18.
- N-Acetyl-D-galactosamine 1-phosphate [extracellular space] <-> N-Acetyl-D-galactosamine 1-phosphate [periplasm]. N-acetyl-D-galactosamine 1-phosphate transport via diffusion (extracellular to periplasm), encoded by k141_22_224 or k141_40_11 or k141_40_610 or k141_68_155 or k141_84_18.
- N-Acetyl-D-galactosamine [extracellular space] <-> N-Acetyl-D-galactosamine [periplasm]. N-acetyl-D-galactosamine transport via diffusion (extracellular to periplasm), encoded by k141_22_224 or k141_40_11 or k141_40_610 or k141_68_155 or k141_84_18.
- N-Acetyl-D-glucosamine 1-phosphate [extracellular space] <-> N-Acetyl-D-glucosamine 1-phosphate [periplasm]. N-acetyl-D-glucosamine 1-phosphate transport via diffusion (extracellular to periplasm), encoded by k141_22_224 or k141_40_11 or k141_40_610 or k141_68_155 or k141_84_18.
- N-Acetyl-D-glucosamine [extracellular space] <-> N-Acetyl-D-glucosamine [periplasm]. N-Acetyl-D-glucosamine transport via diffusion (extracellular to periplasm), encoded by k141_22_224 or k141_40_11 or k141_40_610 or k141_68_155 or k141_84_18.
- N-Acetyl-D-mannosamine [extracellular space] <-> N-Acetyl-D-mannosamine [periplasm]. N-acetyl-D-mannosamine transport via diffusion (extracellular to periplasm), encoded by k141_22_224 or k141_40_11 or k141_40_610 or k141_68_155 or k141_84_18.
- N-Acetylmuramate [extracellular space] -> N-Acetylmuramate [periplasm]. N-acetylmuramate transport via diffusion (extracellular to periplasm), encoded by k141_22_224 or k141_40_11 or k141_40_610 or k141_68_155 or k141_84_18.
- Cis-Aconitate [extracellular space] <-> Cis-Aconitate [periplasm]. Cisaconitat transport via diffusion extracellular to periplasm, encoded by k141_22_224 or k141_40_11 or k141_40_610 or k141_84_18.
- O-Acetyl-L-serine [extracellular space] <-> O-Acetyl-L-serine [periplasm]. O-Acetyl-L-serine transport via diffusion (extracellular to periplasm), encoded by k141_22_224 or k141_40_11 or k141_40_610 or k141_68_155 or k141_84_18.
- Acetate [extracellular space] <-> Acetate [periplasm]. Acetate transport via diffusion (extracellular to periplasm), encoded by k141_22_224 or k141_40_11 or k141_40_610 or k141_68_155 or k141_84_18.
- Adenine [extracellular space] <-> Adenine [periplasm]. Adenine transport via diffusion (extracellular to periplasm), encoded by k141_22_224 or k141_40_11 or k141_40_610 or k141_68_155 or k141_84_18.
- 2-Aminoethylphosphonate [extracellular space] <-> 2-Aminoethylphosphonate [periplasm]. AEP transport via diffusion extracellular to periplasm, encoded by k141_22_224 or k141_40_11 or k141_40_610 or k141_84_18.
- Agmatine [extracellular space] <-> Agmatine [periplasm]. Agmatine transport via diffusion (extracellular to periplasm), encoded by k141_22_224 or k141_40_11 or k141_40_610 or k141_68_155 or k141_84_18.
- Aminoimidazole-riboside [extracellular space] <-> Aminoimidazole-riboside [periplasm]. Aminoimidazole riboside transport via diffusion extracellular to periplasm, encoded by k141_22_224 or k141_40_11 or k141_40_610 or k141_84_18.
- 2-Oxoglutarate [extracellular space] <-> 2-Oxoglutarate [periplasm]. Alpha-ketoglutarate transport via diffusion (extracellular to periplasm), encoded by k141_22_224 or k141_40_11 or k141_40_610 or k141_68_155 or k141_84_18.
- D-Alanyl-D-alanine [extracellular space] <-> D-Alanyl-D-alanine [periplasm]. D-alanyl-D-alanine (DalaDala) transport via diffusion (extracellular to periplasm), encoded by k141_22_224 or k141_40_11 or k141_40_610 or k141_68_155 or k141_84_18.
- L-Alanine [extracellular space] <-> L-Alanine [periplasm]. L-alanine transport via diffusion (extracellular to periplasm), encoded by k141_22_224 or k141_40_11 or k141_40_610 or k141_68_155 or k141_84_18.
- Allantoin [extracellular space] <-> Allantoin [periplasm]. Allantoin transport via diffusion (extracellular to periplasm), encoded by k141_22_224 or k141_40_11 or k141_40_610 or k141_84_18.
- D-Allose [extracellular space] <-> D-Allose [periplasm]. Allose transport via diffusion (extracellular to periplasm), encoded by k141_22_224 or k141_40_11 or k141_40_610 or k141_68_155 or k141_84_18.
- AMP [extracellular space] <-> AMP [periplasm]. AMP transport via diffusion (extracellular to periplasm), encoded by k141_22_224 or k141_40_11 or k141_40_610 or k141_68_155 or k141_84_18.
- N-Acetyl-D-glucosamine(anhydrous)N-Acetylmuramic acid [extracellular space] <-> N-Acetyl-D-glucosamine(anhydrous)N-Acetylmuramic acid [periplasm]. GlcNAc-anhMurNAc transport via diffusion (extracellular to periplasm), encoded by k141_22_224 or k141_40_11 or k141_40_610 or k141_68_155 or k141_84_18.
- Arbutin [extracellular space] -> Arbutin [periplasm]. Arbutin transport via diffusion (extracellular to periplasm), encoded by k141_22_224 or k141_40_11 or k141_40_610 or k141_84_18.
- L-Arabinose [extracellular space] <-> L-Arabinose [periplasm]. L-arabinose transport via diffusion (extracellular to periplasm), encoded by k141_22_224 or k141_40_11 or k141_40_610 or k141_68_155 or k141_84_18.
- L-Arginine [extracellular space] <-> L-Arginine [periplasm]. L-arginine transport via diffusion (extracellular to periplasm), encoded by k141_22_224 or k141_40_11 or k141_40_610 or k141_68_155 or k141_84_18.
- L-Ascorbate [extracellular space] <-> L-Ascorbate [periplasm]. L-ascorbate transport via diffusion (extracellular to periplasm), encoded by k141_22_224 or k141_40_11 or k141_40_610 or k141_68_155 or k141_84_18.
- L-Asparagine [extracellular space] <-> L-Asparagine [periplasm]. L-asparagine transport via diffusion (extracellular to periplasm), encoded by k141_22_224 or k141_40_11 or k141_40_610 or k141_68_155 or k141_84_18.
- Arsenite [extracellular space] <-> Arsenite [periplasm]. Arsenite transport via diffusion (extracellular to periplasm), encoded by k141_22_224 or k141_40_11 or k141_40_610 or k141_68_155 or k141_84_18.
- L-Aspartate [extracellular space] <-> L-Aspartate [periplasm]. L-aspartate transport via diffusion (extracellular to periplasm), encoded by k141_22_224 or k141_40_11 or k141_40_610 or k141_68_155 or k141_84_18.
- Beta-Alanine [extracellular space] <-> Beta-Alanine [periplasm]. Beta-alanine transport via diffusion (extracellular to periplasm), encoded by k141_22_224 or k141_40_11 or k141_40_610 or k141_68_155 or k141_84_18.
- Biotin [extracellular space] <-> Biotin [periplasm]. Biotin transport via diffusion (extracellular to periplasm), encoded by k141_22_224 or k141_40_11 or k141_40_610 or k141_84_18.
- Butanesulfonate [extracellular space] <-> Butanesulfonate [periplasm]. Butanesulfonate transport via diffusion (extracellular to periplasm), encoded by k141_22_224 or k141_40_11 or k141_40_610 or k141_68_155 or k141_84_18.
- Butyrate (n-C4:0) [extracellular space] <-> Butyrate (n-C4:0) [periplasm]. Butyrate transport via diffusion (extracellular to periplasm), encoded by k141_22_224 or k141_40_11 or k141_40_610 or k141_68_155 or k141_84_18.
- Calcium [extracellular space] <-> Calcium [periplasm]. Calcium (Ca+2) transport via diffusion (extracellular to periplasm) (EC 3.6.3.8), encoded by k141_22_224 or k141_40_11 or k141_40_610 or k141_68_155 or k141_84_18.
- Cadmium [extracellular space] <-> Cadmium [periplasm]. Cadmium (Cd+2) transport via diffusion (extracellular to periplasm), encoded by k141_22_224 or k141_40_11 or k141_40_610 or k141_68_155 or k141_84_18.
- Cys Gly [extracellular space] <-> Cys Gly [periplasm]. L-Cysteinylglycine transport via diffusion (extracellular to periplasm), encoded by k141_22_224 or k141_40_11 or k141_40_610 or k141_68_155 or k141_84_18.
- Choline [extracellular space] <-> Choline [periplasm]. Choline transport via diffusion (extracellular to periplasm), encoded by k141_22_224 or k141_40_11 or k141_40_610 or k141_68_155 or k141_84_18.
- N,N'-diacetylchitobiose [extracellular space] <-> N,N'-diacetylchitobiose [periplasm]. Chitobiose transport via diffusion (extracellular to periplasm), encoded by k141_22_224 or k141_40_11 or k141_40_610 or k141_52_59 or k141_84_18.
- Citrate [extracellular space] <-> Citrate [periplasm]. Citrate transport via diffusion (extracellular to periplasm), encoded by k141_22_224 or k141_40_11 or k141_40_610 or k141_84_18.
- Cellobiose [extracellular space] <-> Cellobiose [periplasm]. Cellobiose transport transport via diffusion extracellular to periplasm, encoded by k141_22_224 or k141_40_11 or k141_40_610 or k141_84_18.
- Chloride [extracellular space] <-> Chloride [periplasm]. Chloride (Cl-1) transport via diffusion (extracellular to periplasm), encoded by k141_22_224 or k141_40_11 or k141_40_610 or k141_68_155 or k141_84_18.
- CMP [extracellular space] <-> CMP [periplasm]. CMP transport via diffusion (extracellular to periplasm), encoded by k141_22_224 or k141_40_11 or k141_40_610 or k141_68_155 or k141_84_18.
- Chloramphenicol [extracellular space] <-> Chloramphenicol [periplasm]. Chloramphenicol transport via diffusion (extracellular to periplasm), encoded by k141_22_224 or k141_40_11 or k141_40_610 or k141_84_18.
- CO2 [extracellular space] <-> CO2 [periplasm]. CO2 transport via diffusion (extracellular to periplasm), encoded by k141_22_224 or k141_40_11 or k141_40_610 or k141_68_155 or k141_84_18 (can also be spontaneous).
- Co2+ [extracellular space] <-> Co2+ [periplasm]. Cobalt (Co+2) transport via diffusion (extracellular to periplasm), encoded by k141_22_224 or k141_40_11 or k141_40_610 or k141_68_155 or k141_84_18.
- L-Carnitine [extracellular space] <-> L-Carnitine [periplasm]. L-carnitine transport via diffusion (extracellular to periplasm), encoded by k141_22_224 or k141_40_11 or k141_40_610 or k141_68_155 or k141_84_18.
- Cytosine [extracellular space] <-> Cytosine [periplasm]. Cytosine transport via diffusion (extracellular to periplasm), encoded by k141_22_224 or k141_40_11 or k141_40_610 or k141_68_155 or k141_84_18.
- Copper [extracellular space] <-> Copper [periplasm]. Copper (Cu+2) transport via diffusion (extracellular to periplasm), encoded by k141_22_224 or k141_40_11 or k141_40_610 or k141_68_155 or k141_84_18.
- Cu+ [extracellular space] <-> Cu+ [periplasm]. Copper (Cu+1) transport via diffusion (extracellular to periplasm), encoded by k141_22_224 or k141_40_11 or k141_40_610 or k141_68_155 or k141_84_18.
- Hydrogen cyanide [extracellular space] <-> Hydrogen cyanide [periplasm]. Cyanide transport via diffusion (extracellular to periplasm), encoded by k141_22_224 or k141_40_11 or k141_40_610 or k141_68_155 or k141_84_18.
- Cyanate [extracellular space] <-> Cyanate [periplasm]. Cyanate transport via diffusion (extracellular to periplasm), encoded by k141_22_224 or k141_40_11 or k141_40_610 or k141_68_155 or k141_84_18.
- D-Cysteine [extracellular space] <-> D-Cysteine [periplasm]. D-cysteine transport via diffusion (extracellular to periplasm), encoded by k141_22_224 or k141_40_11 or k141_40_610 or k141_68_155 or k141_84_18.
- L-Cysteine [extracellular space] <-> L-Cysteine [periplasm]. L-cysteine transport via diffusion (extracellular to periplasm), encoded by k141_22_224 or k141_40_11 or k141_40_610 or k141_68_155 or k141_84_18.
- Cytidine [extracellular space] <-> Cytidine [periplasm]. Cytidine transport via diffusion (extracellular to periplasm), encoded by k141_22_224 or k141_40_11 or k141_40_610 or k141_68_155 or k141_84_18.
- D-Alanine [extracellular space] <-> D-Alanine [periplasm]. D-Alanine transport via diffusion (extracellular to periplasm), encoded by k141_22_224 or k141_40_11 or k141_40_610 or k141_68_155 or k141_84_18.
- DAMP [extracellular space] <-> DAMP [periplasm]. DAMP transport via diffusion (extracellular to periplasm), encoded by k141_22_224 or k141_40_11 or k141_40_610 or k141_68_155 or k141_84_18.
- 1,5-Diaminopentane [extracellular space] <-> 1,5-Diaminopentane [periplasm]. 1,5-Diaminopentane transport via diffusion (extracellular to periplasm), encoded by k141_22_224 or k141_40_11 or k141_40_610 or k141_68_155 or k141_84_18.
- D Arabinose [extracellular space] <-> D Arabinose [periplasm]. D-arabinose transport via diffusion (extracellular to periplasm), encoded by k141_22_224 or k141_40_11 or k141_40_610 or k141_84_18.
- Decanoate (n-C10:0) [extracellular space] <-> Decanoate (n-C10:0) [periplasm]. Decanoate transport via diffusion (extracellular to periplasm), encoded by k141_22_224 or k141_40_11 or k141_40_610 or k141_68_155 or k141_84_18.
- DCMP [extracellular space] <-> DCMP [periplasm]. DCMP transport via diffusion (extracellular to periplasm), encoded by k141_22_224 or k141_40_11 or k141_40_610 or k141_68_155 or k141_84_18.
- 2-Dehydro-3-deoxy-D-gluconate [extracellular space] <-> 2-Dehydro-3-deoxy-D-gluconate [periplasm]. 2-dehydro-3-deoxy-D-gluconate transport via diffusion (extracellular to periplasm), encoded by k141_22_224 or k141_40_11 or k141_40_610 or k141_68_155 or k141_84_18.
- DGMP [extracellular space] <-> DGMP [periplasm]. DGMP transport via diffusion (extracellular to periplasm), encoded by k141_22_224 or k141_40_11 or k141_40_610 or k141_68_155 or k141_84_18.
- Deoxyguanosine [extracellular space] <-> Deoxyguanosine [periplasm]. Deoxyguanosine transport via diffusion (extracellular to periplasm), encoded by k141_22_224 or k141_40_11 or k141_40_610 or k141_68_155 or k141_84_18.
- Dihydroxyacetone [extracellular space] <-> Dihydroxyacetone [periplasm]. Dihydroxyacetone transport via diffusion (extracellular to periplasm), encoded by k141_22_224 or k141_40_11 or k141_40_610 or k141_68_155 or k141_84_18.
- DIMP C10H12N4O7P [extracellular space] <-> DIMP C10H12N4O7P [periplasm]. DIMP transport via diffusion (extracellular to periplasm), encoded by k141_22_224 or k141_40_11 or k141_40_610 or k141_68_155 or k141_84_18.
- Deoxyinosine [extracellular space] <-> Deoxyinosine [periplasm]. Deoxyinosine transport via diffusion (extracellular to periplasm), encoded by k141_22_224 or k141_40_11 or k141_40_610 or k141_68_155 or k141_84_18.
- Dimethyl sulfoxide [extracellular space] <-> Dimethyl sulfoxide [periplasm]. Dimethyl sulfoxide transport via diffusion (extracellular to periplasm), encoded by k141_22_224 or k141_40_11 or k141_40_610 or k141_68_155 or k141_84_18.
- Dimethyl sulfide [extracellular space] <-> Dimethyl sulfide [periplasm]. Dimethyl sulfide transport via diffusion (extracellular to periplasm), encoded by k141_22_224 or k141_40_11 or k141_40_610 or k141_68_155 or k141_84_18.
- Dopamine [extracellular space] <-> Dopamine [periplasm]. Dopamine transport via diffusion (extracellular to periplasm), encoded by k141_22_224 or k141_40_11 or k141_40_610 or k141_68_155 or k141_84_18.
- Doxorubicin [extracellular space] <-> Doxorubicin [periplasm]. Doxorubicin transport via diffusion (extracellular to periplasm), encoded by k141_22_224 or k141_40_11 or k141_40_610 or k141_84_18.
- Deoxyribose [extracellular space] <-> Deoxyribose [periplasm]. Deoxyribose transport via diffusion extracellular to periplasm, encoded by k141_22_224 or k141_40_11 or k141_40_610 or k141_84_18.
- D-Serine [extracellular space] <-> D-Serine [periplasm]. D-serine transport via diffusion (extracellular to periplasm), encoded by k141_22_224 or k141_40_11 or k141_40_610 or k141_68_155 or k141_84_18.
- DTMP [extracellular space] <-> DTMP [periplasm]. DTMP transport via diffusion (extracellular to periplasm), encoded by k141_22_224 or k141_40_11 or k141_40_610 or k141_68_155 or k141_84_18.
- DUMP [extracellular space] <-> DUMP [periplasm]. DUMP transport via diffusion (extracellular to periplasm), encoded by k141_22_224 or k141_40_11 or k141_40_610 or k141_68_155 or k141_84_18.
- D-Xylonate [extracellular space] <-> D-Xylonate [periplasm]. D-xylonate transport via diffusion (extracellular), encoded by k141_40_11 or k141_40_610 or k141_84_18.
- D-Lactate [extracellular space] <-> D-Lactate [periplasm]. D-lactate transport via diffusion (extracellular to periplasm), encoded by k141_22_224 or k141_40_11 or k141_40_610 or k141_68_155 or k141_84_18.
- Ethanolamine [extracellular space] <-> Ethanolamine [periplasm]. Ethanolamine transport via diffusion (extracellular), encoded by k141_22_224 or k141_40_11 or k141_40_610 or k141_68_155 or k141_84_18.
- Ethanesulfonate [extracellular space] <-> Ethanesulfonate [periplasm]. Ethanesulfonate transport via diffusion (extracellular to periplasm), encoded by k141_22_224 or k141_40_11 or k141_40_610 or k141_68_155 or k141_84_18.
- Ethanol [extracellular space] <-> Ethanol [periplasm]. Ethanol transport via diffusion (extracellular to periplasm), encoded by k141_22_224 or k141_40_11 or k141_40_610 or k141_68_155 or k141_84_18.
- D-Fructose 6-phosphate [extracellular space] <-> D-Fructose 6-phosphate [periplasm]. Fructose 6-phosphate transport via diffusion (extracellular to periplasm), encoded by k141_22_224 or k141_40_11 or k141_40_610 or k141_68_155 or k141_84_18.
- Formaldehyde [extracellular space] <-> Formaldehyde [periplasm]. Formaldehyde transport via diffusion (extracellular to periplasm), encoded by k141_22_224 or k141_40_11 or k141_40_610 or k141_68_155 or k141_84_18.
- Fe2+ [extracellular space] <-> Fe2+ [periplasm]. Iron (II) transport via diffusion (extracellular to periplasm), encoded by k141_22_224 or k141_28_117 or k141_40_11 or k141_40_610 or k141_68_155 or k141_84_18.
- Iron (Fe3+) [extracellular space] <-> Iron (Fe3+) [periplasm]. Iron (III) transport via diffusion (extracellular to periplasm), encoded by k141_22_224 or k141_40_11 or k141_40_610 or k141_68_155 or k141_84_18.
- Formamide [extracellular space] <-> Formamide [periplasm]. Formamide transport via diffusion extracellular to periplasm, encoded by k141_22_224 or k141_40_11 or k141_40_610 or k141_84_18.
- Formate [extracellular space] <-> Formate [periplasm]. Formate transport via diffusion (extracellular to periplasm), encoded by k141_22_224 or k141_40_11 or k141_40_610 or k141_68_155 or k141_84_18.
- Fructoselysine [extracellular space] <-> Fructoselysine [periplasm]. Fructoselysine transporter via diffusion (extracellular), encoded by k141_22_224 or k141_40_11 or k141_40_610 or k141_68_155 or k141_84_18.
- D-Fructuronate [extracellular space] <-> D-Fructuronate [periplasm]. D-fructuronate transport via diffusion (extracellular), encoded by k141_22_224 or k141_40_11 or k141_40_610 or k141_68_155 or k141_84_18.
- D-Fructose [extracellular space] <-> D-Fructose [periplasm]. D-fructose transport via diffusion (extracellular to periplasm), encoded by k141_22_224 or k141_40_11 or k141_40_610 or k141_68_155 or k141_84_18.
- L-Fucose [extracellular space] <-> L-Fucose [periplasm]. L-fucose transport via diffusion (extracellular to periplasm), encoded by k141_22_224 or k141_40_11 or k141_40_610 or k141_68_155 or k141_84_18.
- Fumarate [extracellular space] <-> Fumarate [periplasm]. Fumarate transport via diffusion (extracellular to periplasm), encoded by k141_22_224 or k141_40_11 or k141_40_610 or k141_68_155 or k141_84_18.
- Fusidic acid [extracellular space] <-> Fusidic acid [periplasm]. Fusidic acid transport via diffusion (extracellular to periplasm), encoded by k141_22_224 or k141_40_11 or k141_40_610 or k141_84_18.
- D-Glucose 1-phosphate [extracellular space] <-> D-Glucose 1-phosphate [periplasm]. D-glucose 1-phosphate transport via diffusion, encoded by k141_22_224 or k141_40_11 or k141_40_610 or k141_68_155 or k141_84_18.
- Sn-Glycero-3-phosphocholine [extracellular space] <-> Sn-Glycero-3-phosphocholine [periplasm]. Glycero-3-phosphocholine transport via diffusion (extracellular to periplasm), encoded by k141_22_224 or k141_40_11 or k141_40_610 or k141_68_155 or k141_84_18.
- Sn-Glycero-3-phosphoethanolamine [extracellular space] <-> Sn-Glycero-3-phosphoethanolamine [periplasm]. Glycero-3-phosphoethanolamine transport via diffusion (extracellular to periplasm), encoded by k141_22_224 or k141_40_11 or k141_40_610 or k141_68_155 or k141_84_18.
- Glycerophosphoglycerol [extracellular space] <-> Glycerophosphoglycerol [periplasm]. Glycerophoglycerol transport via diffusion (extracellular to periplasm), encoded by k141_22_224 or k141_40_11 or k141_40_610 or k141_68_155 or k141_84_18.
- Sn-Glycero-3-phospho-1-inositol [extracellular space] <-> Sn-Glycero-3-phospho-1-inositol [periplasm]. Glycero-3-phospho-1-inositol transport via diffusion (extracellular to periplasm), encoded by k141_22_224 or k141_40_11 or k141_40_610 or k141_68_155 or k141_84_18.
- Glycerophosphoserine [extracellular space] <-> Glycerophosphoserine [periplasm]. Glycerophosphserine transport via diffusion (extracellular to periplasm), encoded by k141_22_224 or k141_40_11 or k141_40_610 or k141_68_155 or k141_84_18.
- D-Glucose 6-phosphate [extracellular space] <-> D-Glucose 6-phosphate [periplasm]. Glucose 6-phosphate transport via diffusion (extracellular to periplasm), encoded by k141_22_224 or k141_40_11 or k141_40_610 or k141_68_155 or k141_84_18.
- Alpha-D-Galactose 1-phosphate [extracellular space] <-> Alpha-D-Galactose 1-phosphate [periplasm]. D-galactose 1-phosphate transport via diffusion (extracellular to periplasm), encoded by k141_22_224 or k141_40_11 or k141_40_610 or k141_68_155 or k141_84_18.
- D Galactosamine C6H13NO5 [extracellular space] <-> D Galactosamine C6H13NO5 [periplasm]. D Galactosamine transport transport via diffusion extracellular to periplasm, encoded by k141_22_224 or k141_40_11 or k141_40_610 or k141_84_18.
- Beta D-Galactose [extracellular space] <-> Beta D-Galactose [periplasm]. Beta D-galactose transport via diffusion (extracellular to periplasm), encoded by k141_22_224 or k141_40_11 or k141_40_610 or k141_68_155 or k141_84_18.
- L-Galactonate [extracellular space] <-> L-Galactonate [periplasm]. L-galactonate transport via diffusion (extracellular to periplasm), encoded by k141_22_224 or k141_40_11 or k141_40_610 or k141_68_155 or k141_84_18.
- D-Galactonate [extracellular space] <-> D-Galactonate [periplasm]. D-galactonate transport via diffusion (extracellular to periplasm), encoded by k141_22_224 or k141_40_11 or k141_40_610 or k141_68_155 or k141_84_18.
- D-Galactarate [extracellular space] <-> D-Galactarate [periplasm]. D-galactarte transport via diffusion (extracellular to periplasm), encoded by k141_22_224 or k141_40_11 or k141_40_610 or k141_68_155 or k141_84_18.
- Galactitol [extracellular space] <-> Galactitol [periplasm]. Galactitol transport via diffusion (extracellular to periplasm), encoded by k141_22_224 or k141_40_11 or k141_40_610 or k141_68_155 or k141_84_18.
- D-Galacturonate [extracellular space] <-> D-Galacturonate [periplasm]. D-galacturonate transport via diffusion (extracellular to periplasm), encoded by k141_22_224 or k141_40_11 or k141_40_610 or k141_68_155 or k141_84_18.
- D-Galactose [extracellular space] <-> D-Galactose [periplasm]. D-galactose transport via diffusion (extracellular to periplasm), encoded by k141_22_224 or k141_40_11 or k141_40_610 or k141_68_155 or k141_84_18.
- D-Glucosamine 6-phosphate [extracellular space] <-> D-Glucosamine 6-phosphate [periplasm]. D-glucosamine 6-phosphate transport via diffusion (extracellular to periplasm), encoded by k141_22_224 or k141_40_11 or k141_40_610 or k141_68_155 or k141_84_18.
- D-Glucosamine [extracellular space] <-> D-Glucosamine [periplasm]. D-glucosamine transport via diffusion (extracellular to periplasm), encoded by k141_22_224 or k141_40_11 or k141_40_610 or k141_68_155 or k141_84_18.
- Gamma-butyrobetaine [extracellular space] <-> Gamma-butyrobetaine [periplasm]. Gamma-butyrobetaine transport via diffusion (extracellular to periplasm), encoded by k141_22_224 or k141_40_11 or k141_40_610 or k141_84_18.
- GDP [extracellular space] <-> GDP [periplasm]. GDP transport via diffusion (extracellular to periplasm), encoded by k141_22_224 or k141_40_11 or k141_40_610 or k141_68_155 or k141_84_18.
- D-Gluconate [extracellular space] <-> D-Gluconate [periplasm]. D-gluconate transport via diffusion (extracellular to periplasm), encoded by k141_22_224 or k141_40_11 or k141_40_610 or k141_68_155 or k141_84_18.
- D-Glucarate [extracellular space] <-> D-Glucarate [periplasm]. D-glucarate transport via diffusion (extracellular to periplasm), encoded by k141_22_224 or k141_40_11 or k141_40_610 or k141_68_155 or k141_84_18.
- D-Glucuronate 1-phosphate [extracellular space] <-> D-Glucuronate 1-phosphate [periplasm]. D-glucuronate 1-phosphate transport via diffusion (extracellular to periplasm), encoded by k141_22_224 or k141_40_11 or k141_40_610 or k141_68_155 or k141_84_18.
- D-Glucuronate [extracellular space] <-> D-Glucuronate [periplasm]. D-glucuronat transport via diffusion (extracellular to periplasm), encoded by k141_22_224 or k141_40_11 or k141_40_610 or k141_68_155 or k141_84_18.
- D-Glucose [extracellular space] <-> D-Glucose [periplasm]. Glucose transport via diffusion (extracellular to periplasm), encoded by k141_22_224 or k141_40_11 or k141_40_610 or k141_84_18.
- L-Glutamine [extracellular space] <-> L-Glutamine [periplasm]. L-glutamine transport via diffusion (extracellular to periplasm), encoded by k141_22_224 or k141_40_11 or k141_40_610 or k141_68_155 or k141_84_18.
- L-Glutamate [extracellular space] <-> L-Glutamate [periplasm]. L-glutamate transport via diffusion (extracellular to periplasm), encoded by k141_22_224 or k141_40_11 or k141_40_610 or k141_68_155 or k141_84_18.